Pathway: Bacterial secretion system - Alteromonas sp. Mac1
KEGG pathway ale03070
Organism: Alteromonas sp. Mac1 (Prokaryotes > Bacteria > other Gammaproteobacteria > Alteromonas)
Derived from the reference map by orthology, which does not show that the pathway is active here.
Class: Environmental Information Processing > Membrane transport

Genes:
  tolC (AV939_03465): outer membrane channel protein [K12340]
  AV939_19295: type II secretion system protein GspD [K02453]
  AV939_19290: type II secretion system protein GspC [K02452]
  AV939_19305: type II secretion system protein GspF [K02455]
  AV939_19310: type II secretion system protein GspG [K02456]
  AV939_19315: type II secretion system protein GspH [K02457]
  AV939_19320: type II secretion system protein GspI [K02458]
  AV939_19325: type II secretion system protein GspJ [K02459]
  AV939_19330: general secretion pathway protein GspK [K02460]
  AV939_19335: type II secretion system protein GspL [K02461]
  AV939_19340: general secretion pathway protein GspM [K02462]
  AV939_19300: type II secretion system protein GspE [K02454; EC 7.4.2.8]
  secD (AV939_13620): preprotein translocase subunit SecD [K03072]
  AV939_04265: preprotein translocase subunit SecD [K12257]
  AV939_13615: preprotein translocase subunit SecF [K03074]
  AV939_18160: preprotein translocase subunit SecE [K03073]
  AV939_06515: preprotein translocase subunit SecG [K03075]
  secY (AV939_17570): preprotein translocase subunit SecY [K03076]
  yajC (AV939_13625): preprotein translocase subunit YajC [K03210]
  AV939_19945: membrane protein insertase YidC [K03217]
  secA (AV939_15265): preprotein translocase subunit SecA [K03070; EC 7.4.2.8]
  AV939_17925: hypothetical protein [K03110]
  AV939_02255: preprotein translocase subunit SecB [K03071]
  AV939_09025: signal recognition particle [K03106; EC 3.6.5.4]
  AV939_02360: preprotein translocase subunit TatA [K03116]
  AV939_02365: translocase [K03117]
  AV939_02370: twin-arginine protein translocation system subunit TatC [K03118]
